One subsystem of Clostridioides_4 (cgj-tang/MAMBO_MCMC_run), a genome-scale metabolic model of Clostridioides difficile BI1: 15 reactions and 24 genes.
The model file names no subsystems; reactions are grouped by the subsystem or pathway that their identifiers have in BiGG, VMH, KEGG or MetaCyc, so a group may be only a fragment of its pathway.

1. N-Acetyl-L-aspartate amidohydrolase, EC 3.5.1.15
   H2O + N-Acetyl-L-aspartate <-> Acetate + L-Aspartate  (cytosol_0)
   Genes: fig|699034.5.peg.1338

2. L-Aspartic acid:oxygen oxidoreductase (deaminating), EC 1.4.3.16, 1.4.3.2
   H2O + O2 + L-Aspartate -> NH3 + H2O2 + Oxaloacetate  (cytosol_0)
   Genes: fig|699034.5.peg.2362

3. L-Aspartate:2-oxoglutarate aminotransferase, EC 2.6.1.1
   2-Oxoglutarate + L-Aspartate <-> L-Glutamate + Oxaloacetate  (cytosol_0)
   Genes: (fig|699034.5.peg.1271) or (fig|699034.5.peg.2252) or (fig|699034.5.peg.124) or (fig|699034.5.peg.2489) or (fig|699034.5.peg.1345) or (fig|699034.5.peg.1000) or (fig|699034.5.peg.3368) or (fig|699034.5.peg.3438) or (fig|699034.5.peg.2844) or (fig|699034.5.peg.2373)

4. L glutamine D fructose 6 phosphate isomerase deaminating, EC 2.6.1.16
   L-Glutamine + D-fructose-6-phosphate <-> L-Glutamate + D-Glucosamine phosphate  (cytosol_0)
   Genes: fig|699034.5.peg.139

5. L-Glutamate:NAD+ oxidoreductase (deaminating), EC 1.4.1.2, 1.4.1.3, 1.4.1.4
   H2O + NAD + L-Glutamate <-> NADH + NH3 + 2-Oxoglutarate + H+  (cytosol_0)
   Genes: fig|699034.5.peg.201

6. L-Glutamate:NADP+ oxidoreductase (transaminating), EC 1.4.1.13
   NADP + 2 L-Glutamate <-> NADPH + 2-Oxoglutarate + L-Glutamine + H+  (cytosol_0)
   Genes: unknown gene and (fig|699034.5.peg.822)

7. L-aspartate:L-glutamine amido-ligase (AMP-forming), EC 6.3.5.4
   H2O + ATP + L-Aspartate + L-Glutamine -> PPi + AMP + L-Glutamate + 2 H+ + L-Asparagine  (cytosol_0)
   Genes: fig|699034.5.peg.393

8. L-Glutamate:ammonia ligase (ADP-forming), EC 6.3.1.2
   ATP + NH3 + L-Glutamate -> ADP + Phosphate + L-Glutamine + H+  (cytosol_0)
   Genes: fig|699034.5.peg.1276

9. L-Glutamine amidohydrolase, EC 3.5.1.2, 3.5.1.38, 6.3.5.4
   H2O + L-Glutamine -> NH3 + L-Glutamate  (cytosol_0)
   Genes: fig|699034.5.peg.524

10. L glutamate 1 carboxy lyase 4 aminobutanoate forming, EC 4.1.1.15
   L-Glutamate + H+ -> CO2 + GABA  (cytosol_0)
   Genes: fig|699034.5.peg.884

11. L-Asparagine amidohydrolase, EC 3.5.1.1, 3.5.1.38
   H2O + L-Asparagine -> NH3 + L-Aspartate  (cytosol_0)
   Genes: fig|699034.5.peg.2521

12. L-Aspartate:ammonia ligase (AMP-forming), EC 6.3.1.1, 6.3.5.4
   ATP + NH3 + L-Aspartate -> PPi + AMP + 2 H+ + L-Asparagine  (cytosol_0)
   Genes: fig|699034.5.peg.2702

13. L-Citrulline:L-aspartate ligase (AMP-forming), EC 6.3.4.5
   ATP + L-Aspartate + Citrulline <-> PPi + AMP + 2 H+ + L-Argininosuccinate  (cytosol_0)
   Genes: fig|699034.5.peg.1822

14. 2 Nomega L argininosuccinate arginine lyase fumarate forming, EC 4.3.2.1
   L-Argininosuccinate <-> L-Arginine + Fumarate  (cytosol_0)
   Genes: fig|699034.5.peg.2505

15. L-Alanine:glyoxylate aminotransferase, EC 2.6.1.44
   L-Alanine + Glyoxalate <-> Pyruvate + Glycine  (cytosol_0)
   Genes: (fig|699034.5.peg.916) and unknown gene

Genes: fig|699034.5.peg.2362, fig|699034.5.peg.393, fig|699034.5.peg.2505, fig|699034.5.peg.1338, fig|699034.5.peg.2702, fig|699034.5.peg.916, fig|699034.5.peg.139, fig|699034.5.peg.201, fig|699034.5.peg.1276, fig|699034.5.peg.524, fig|699034.5.peg.1271, fig|699034.5.peg.2252, fig|699034.5.peg.124, fig|699034.5.peg.2489, fig|699034.5.peg.1345, fig|699034.5.peg.1000, fig|699034.5.peg.3368, fig|699034.5.peg.3438, fig|699034.5.peg.2844, fig|699034.5.peg.2373, fig|699034.5.peg.884, fig|699034.5.peg.1822, fig|699034.5.peg.822, fig|699034.5.peg.2521

Subsystem: Alanine, aspartate and glutamate metabolism